A KEGG organism pathway
Organism: Pectobacterium parmentieri WPP163 (Prokaryotes > Bacteria > Enterobacteria > Pectobacterium)
Derived from the reference map by orthology, which does not show that the pathway is active here.

[Reactions]
L-Glutamate => L-Glutamyl 5-phosphate. ATP + L-Glutamate <=> ADP + L-Glutamyl 5-phosphate (R00239, EC 2.7.2.11). Catalysed by glutamate 5-kinase: Pecwa_3431.
L-Glutamyl 5-phosphate => L-Glutamate 5-semialdehyde. L-Glutamate 5-semialdehyde + Orthophosphate + NADP+ <=> L-Glutamyl 5-phosphate + NADPH + H+ (R03313, EC 1.2.1.41). Catalysed by glutamate-5-semialdehyde dehydrogenase: Pecwa_3430.

The pathway described above: Carbapenem biosynthesis - Pectobacterium parmentieri WPP163
KEGG pathway pwa00332
Class: Metabolism > Biosynthesis of other secondary metabolites
